# Cardiolipin Biosynthesis CL(20:2(11Z,14Z)/20:5(5Z,8Z,11Z,14Z,17Z)/14:0/16:0) (PW343159)

Organism: Mus musculus
Category: Metabolic
Propagated by homology from PW253289

## Description
Cardiolipin (CL) is an important component of the inner mitochondrial membrane where it constitutes about 20% of the total lipid composition. It is essential for the optimal function of numerous enzymes that are involved in mitochondrial energy metabolism (Wikipedia). Cardiolipin biosynthesis occurs mainly in the mitochondria, but there also exists an alternative synthesis route for CDP-diacylglycerol that takes place in the endoplasmic reticulum. This second route may supplement this pathway. All membrane-localized enzymes are coloured dark green in the image. First, dihydroxyacetone phosphate (or glycerone phosphate) from glycolysis is used by the cytosolic enzyme glycerol-3-phosphate dehydrogenase [NAD(+)] to synthesize sn-glycerol 3-phosphate. Second, the mitochondrial outer membrane enzyme glycerol-3-phosphate acyltransferase esterifies an acyl-group to the sn-1 position of sn-glycerol 3-phosphate to form 1-acyl-sn-glycerol 3-phosphate (lysophosphatidic acid or LPA). Third, the enzyme 1-acyl-sn-glycerol-3-phosphate acyltransferase converts LPA into phosphatidic acid (PA or 1,2-diacyl-sn-glycerol 3-phosphate) by esterifying an acyl-group to the sn-2 position of the glycerol backbone. PA is then transferred to the inner mitochondrial membrane to continue cardiolipin synthesis. Fourth, magnesium-dependent phosphatidate cytidylyltransferase catalyzes the conversion of PA into CDP-diacylglycerol. Fifth, CDP-diacylglycerol--glycerol-3-phosphate 3-phosphatidyltransferase synthesizes phosphatidylglycerophosphate (PGP). Sixth, phosphatidylglycerophosphatase and protein-tyrosine phosphatase dephosphorylates PGP to form phosphatidylglycerol (PG). Last, cardiolipin synthase catalyzes the synthesis of cardiolipin by transferring a phosphatidyl group from a second CDP-diacylglycerol to PG. It requires a divalent metal cation cofactor.

## Proteins
Glycerol-3-phosphate dehydrogenase [NAD(+)], cytoplasmic (Gpd1, P13707); Glycerol-3-phosphate dehydrogenase [NAD(+)], cytoplasmic (Gpd1, Q5DTS5); 1-Acyl-sn-glycerol-3-phosphate acyltransferase epsilon (Agpat5, Q9D1E8); 1-acyl-sn-glycerol-3-phosphate acyltransferase epsilon (Agpat5, Q8CGN6); Phosphatidate cytidylyltransferase 2 (Cds2, Q99L43); Phosphatidate cytidylyltransferase 2 (Cds2, Q6NSU1); CDP-diacylglycerol--glycerol-3-phosphate 3-phosphatidyltransferase, mitochondrial (Pgs1, Q8BHF7); CDP-diacylglycerol--glycerol-3-phosphate 3-phosphatidyltransferase, mitochondrial (Pgs1, Q8R4R7); Phosphatidylglycerophosphatase and protein-tyrosine phosphatase 1 (Ptpmt1, Q66GT5); Phosphatidylglycerophosphatase and protein-tyrosine phosphatase 1 (Ptpmt1, Q9D622); Glycerol-3-phosphate acyltransferase; Cardiolipin synthase

## Genes in the diagram
Gpam, Crls1

## Metabolites
CDP-DG(14:0/16:0); Coenzyme A; Cytidine monophosphate; Cytidine triphosphate; Dihydroxyacetone phosphate; Eicosadienoyl-CoA; Eicosapentaenoyl-CoA; Glycerol 3-phosphate; Hydrogen Ion; LysoPA(20:2(11Z,14Z)/0:0); NAD; NADH; PA(20:2(11Z,14Z)/20:5(5Z,8Z,11Z,14Z,17Z)); PG(16:0/16:0); Phosphate; Pyrophosphate; Water

## Reactions among these elements
1. Dihydroxyacetone phosphate + NADH => Glycerol 3-phosphate + NAD; catalysed by Glycerol-3-phosphate dehydrogenase [NAD(+)], cytoplasmic (Gpd1)
2. Eicosadienoyl-CoA + Glycerol 3-phosphate => Coenzyme A + LysoPA(20:2(11Z,14Z)/0:0); catalysed by Glycerol-3-phosphate acyltransferase (Gpam)
3. LysoPA(20:2(11Z,14Z)/0:0) + Eicosapentaenoyl-CoA => Coenzyme A + PA(20:2(11Z,14Z)/20:5(5Z,8Z,11Z,14Z,17Z)); catalysed by 1-Acyl-sn-glycerol-3-phosphate acyltransferase epsilon